PHAs Metabolism in an organism or community that the file does not name
Subsystem of SRR9274701.asm1 (Gibbons-Lab/2021_microbiome_course_data), a genome-scale metabolic model of an organism or community that the file does not name. It holds 73 reactions and 1 gene.
The model file names no subsystems; reactions are grouped by the subsystem or pathway that their identifiers have in BiGG, VMH, KEGG or MetaCyc, so a group may be only a fragment of its pathway.

1. 3R  3 Hydroxyacyl CoANADP oxidoreductase (RHACOAR101)
   3 oxo 4Z decenoyl CoA + H+ + NADPH <=> 3 Hydroxy 4Z decenoyl CoA + NADP+  (cytosol)

2. 3 hydroxyacyl Coa dehydratase   R  3 hydroxy  4Z  decenyl CoA (RECOAH26)
   3 Hydroxy 4Z decenoyl CoA <=> 2 trans 4 cis decadienoyl CoA + H2O  (cytosol)

3. R hydroxy phenyl acyl CoA thioesterase  C101 (RHACOAEP101)
   3 Hydroxy 4Z decenoyl CoA + H2O => 3 Hydroxy 4Z decenic acid + CoA + H+  (cytosol)
   Genes: k141_41_48

4. R 3 Hydroxyacid Acyl CoA Synthetase  C101 (ACSPHAC101)
   3 Hydroxy 4Z decenic acid + ATP + CoA => 3 Hydroxy 4Z decenoyl CoA + AMP + Diphosphate  (cytosol)

5. R  Hydroxyacyl CoANADP oxidoreductase (RHACOAR141d5)
   3 oxo 5Z tetradecenyl CoA + H+ + NADPH <=> 3 hydroxy 5Z tetradecenyl CoA + NADP+  (cytosol)

6. 3 hydroxyacyl Coa dehydratase   3R  3 hydroxy  5Z  tetradecenyl CoA (RECOAH23)
   3 hydroxy 5Z tetradecenyl CoA <=> H2O + Trans cis tetradeca 2 5 dienoyl CoA  (cytosol)

7. R hydroxy acyl CoA thioesterase  C141 (RHACOAE141d5)
   3 hydroxy 5Z tetradecenyl CoA + H2O => 3 hydroxy 5Z tetradecenic acid + CoA + H+  (cytosol)
   Genes: k141_41_48

8. R 3 Hydroxyacid Acyl CoA Synthetase  C141 (ACSPHAC141d5)
   3 hydroxy 5Z tetradecenic acid + ATP + CoA => 3 hydroxy 5Z tetradecenyl CoA + AMP + Diphosphate  (cytosol)

9. 3R  3 Hydroxyacyl CoANADP oxidoreductase (RHACOAR70)
   3 oxoheptanoyl CoA + H+ + NADPH <=> 3 Hydroxyheptanoyl CoA + NADP+  (cytosol)

10. 3 hydroxyacyl Coa dehydratase   3R  3 hydroxyheptanoyl CoA (RECOAH9)
   3 Hydroxyheptanoyl CoA <=> H2O + Hep 2 enoyl CoA  (cytosol)

11. R hydroxy acyl CoA thioesterase  C70 (RHACOAE70)
   3 Hydroxyheptanoyl CoA + H2O => 3 hydroxyheptanoic acid + CoA + H+  (cytosol)
   Genes: k141_41_48

12. R 3 Hydroxyacid Acyl CoA Synthetase  C70 (ACSPHAC70)
   3 hydroxyheptanoic acid + ATP + CoA => 3 Hydroxyheptanoyl CoA + AMP + Diphosphate  (cytosol)

13. 3R  3 Hydroxyacyl CoANADP oxidoreductase (RHACOAR90)
   3 Oxononanoyl CoA + H+ + NADPH <=> 3 Hydroxynonanoyl CoA + NADP+  (cytosol)

14. 3 hydroxyacyl Coa dehydratase   3R  3 hydroxynonanoyl CoA (RECOAH10)
   3 Hydroxynonanoyl CoA <=> H2O + Nona 2 enoyl CoA  (cytosol)

15. R hydroxy acyl CoA thioesterase  C90 (RHACOAE90)
   3 Hydroxynonanoyl CoA + H2O => 3 hydroxynonanoic acid + CoA + H+  (cytosol)
   Genes: k141_41_48

16. R 3 Hydroxyacid Acyl CoA Synthetase  C90 (ACSPHAC90)
   3 hydroxynonanoic acid + ATP + CoA => 3 Hydroxynonanoyl CoA + AMP + Diphosphate  (cytosol)

17. R  Hydroxyacyl CoANADP oxidoreductase (RHACOARP100)
   3 Oxophenyldecanoyl CoA + H+ + NADPH <=> 3 Hydroxyphenyldecanoyl CoA + NADP+  (cytosol)

18. 3 hydroxyacyl Coa dehydratase   3R  3 hydroxyphenyldecanoyl CoA (RECOAH11)
   3 Hydroxyphenyldecanoyl CoA <=> H2O + Phenyl deca 2 enoyl CoA  (cytosol)

19. R hydroxy phenyl acyl CoA thioesterase  Phenyl C100 (RHACOAEP100)
   3 Hydroxyphenyldecanoyl CoA + H2O => 3 Hydroxy 10 phenyldecanoic acid + CoA + H+  (cytosol)
   Genes: k141_41_48

20. R 3 Hydroxyacid Acyl CoA Synthetase  Phenyl C100 (ACSPHACP100)
   3 Hydroxy 10 phenyldecanoic acid + ATP + CoA => 3 Hydroxyphenyldecanoyl CoA + AMP + Diphosphate  (cytosol)

21. R  Hydroxyacyl CoANADP oxidoreductase (RHACOARP40)
   3 Oxophenylbutanoyl CoA + H+ + NADPH <=> 3 Hydroxyphenylbutanoyl CoA + NADP+  (cytosol)

22. 3 hydroxyacyl Coa dehydratase   3R  3 hydroxyphenylbutanoyl CoA (RECOAH17)
   3 Hydroxyphenylbutanoyl CoA <=> H2O + 4 Phenyl but 2 enoyl CoA  (cytosol)

23. R hydroxy phenyl acyl CoA thioesterase  Phenyl C40 (RHACOAEP40)
   3 Hydroxyphenylbutanoyl CoA + H2O => 3 Hydroxyphenylbutanoic acid + CoA + H+  (cytosol)
   Genes: k141_41_48

24. R 3 Hydroxyacid Acyl CoA Synthetase  Phenyl C40 (ACSPHACP40)
   3 Hydroxyphenylbutanoic acid + ATP + CoA => 3 Hydroxyphenylbutanoyl CoA + AMP + Diphosphate  (cytosol)

25. R  Hydroxyacyl CoANADP oxidoreductase (RHACOARP50)
   3 Oxophenylpentanoyl CoA + H+ + NADPH <=> 3 Hydroxyphenylpentanoyl CoA + NADP+  (cytosol)

26. 3 hydroxyacyl Coa dehydratase   3R  3 hydroxyphenylpentanoyl CoA (RECOAH16)
   3 Hydroxyphenylpentanoyl CoA <=> H2O + Phenyl pent 2 enoyl CoA  (cytosol)

27. R hydroxy phenyl acyl CoA thioesterase  Phenyl C50 (RHACOAEP50)
   3 Hydroxyphenylpentanoyl CoA + H2O => 3 Hydroxy 5 phenylpentanoic acic + CoA + H+  (cytosol)
   Genes: k141_41_48

28. R 3 Hydroxyacid Acyl CoA Synthetase  Phenyl C50 (ACSPHACP50)
   3 Hydroxy 5 phenylpentanoic acic + ATP + CoA => 3 Hydroxyphenylpentanoyl CoA + AMP + Diphosphate  (cytosol)

29. R  Hydroxyacyl CoANADP oxidoreductase (RHACOARP60)
   3 Oxophenylhexanoyl CoA + H+ + NADPH <=> 3 Hydroxyphenylhexanoyl CoA + NADP+  (cytosol)

30. 3 hydroxyacyl Coa dehydratase   3R  3 hydroxyphenylhexanoyl CoA (RECOAH15)
   3 Hydroxyphenylhexanoyl CoA <=> H2O + Phenyl hexa 2 enoyl CoA  (cytosol)

31. R hydroxy phenyl acyl CoA thioesterase  Phenyl C60 (RHACOAEP60)
   3 Hydroxyphenylhexanoyl CoA + H2O => 3 Hydroxy 6 phenylhexanoic acid + CoA + H+  (cytosol)
   Genes: k141_41_48

32. R 3 Hydroxyacid Acyl CoA Synthetase  Phenyl C60 (ACSPHACP60)
   3 Hydroxy 6 phenylhexanoic acid + ATP + CoA => 3 Hydroxyphenylhexanoyl CoA + AMP + Diphosphate  (cytosol)

33. R  Hydroxyacyl CoANADP oxidoreductase (RHACOARP70)
   3 Oxophenylheptanoyl CoA + H+ + NADPH <=> 3 Hydroxyphenylheptanoyl CoA + NADP+  (cytosol)

34. 3 hydroxyacyl Coa dehydratase   3R  3 hydroxyphenylheptanoyl CoA (RECOAH14)
   3 Hydroxyphenylheptanoyl CoA <=> H2O + Phenyl hepta 2 enoyl CoA  (cytosol)

35. R hydroxy phenyl acyl CoA thioesterase  Phenyl C70 (RHACOAEP70)
   3 Hydroxyphenylheptanoyl CoA + H2O => 3 Hydroxy 7 phenylheptanoic acid + CoA + H+  (cytosol)
   Genes: k141_41_48

36. R 3 Hydroxyacid Acyl CoA Synthetase  Phenyl C70 (ACSPHACP70)
   3 Hydroxy 7 phenylheptanoic acid + ATP + CoA => 3 Hydroxyphenylheptanoyl CoA + AMP + Diphosphate  (cytosol)

37. R  Hydroxyacyl CoANADP oxidoreductase (RHACOARP80)
   3 Oxophenyloctanoyl CoA + H+ + NADPH <=> 3 Hydroxyphenyloctanoyl CoA + NADP+  (cytosol)

38. 3 hydroxyacyl Coa dehydratase   3R  3 hydroxyphenyloctanoyl CoA (RECOAH13)
   3 Hydroxyphenyloctanoyl CoA <=> H2O + Phenyl octa 2 enoyl CoA  (cytosol)

39. R hydroxy phenyl acyl CoA thioesterase  Phenyl C80 (RHACOAEP80)
   3 Hydroxyphenyloctanoyl CoA + H2O => 3 Hydroxy 8 phenyloctanoic acid + CoA + H+  (cytosol)
   Genes: k141_41_48

40. R 3 Hydroxyacid Acyl CoA Synthetase  Phenyl C80 (ACSPHACP80)
   3 Hydroxy 8 phenyloctanoic acid + ATP + CoA => 3 Hydroxyphenyloctanoyl CoA + AMP + Diphosphate  (cytosol)

41. R  Hydroxyacyl CoANADP oxidoreductase (RHACOARP90)
   3 Oxophenylnonanoyl CoA + H+ + NADPH <=> 3 Hydroxyphenylnonanoyl CoA + NADP+  (cytosol)

42. 3 hydroxyacyl Coa dehydratase   3R  3 hydroxyphenylnonanoyl CoA (RECOAH12)
   3 Hydroxyphenylnonanoyl CoA <=> H2O + Phenyl nona 2 enoyl CoA  (cytosol)

43. R hydroxy phenyl acyl CoA thioesterase  Phenyl C90 (RHACOAEP90)
   3 Hydroxyphenylnonanoyl CoA + H2O => 3 Hydroxy 9 phenylnonanoic acid + CoA + H+  (cytosol)
   Genes: k141_41_48

44. R 3 Hydroxyacid Acyl CoA Synthetase  Phenyl C90 (ACSPHACP90)
   3 Hydroxy 9 phenylnonanoic acid + ATP + CoA => 3 Hydroxyphenylnonanoyl CoA + AMP + Diphosphate  (cytosol)

45. R  Hydroxyacyl CoANADP oxidoreductase (RHACOART60)
   3 Oxo 6 acetylthiohexanoyl CoA + H+ + NADPH <=> 3 Hydroxy 6 acetylthiohexanoyl CoA + NADP+  (cytosol)

46. 3 hydroxyacyl Coa dehydratase   3R  3 hydroxy 6 acetylthiohexanoyl CoA (RECOAH19)
   3 Hydroxy 6 acetylthiohexanoyl CoA <=> 6 acetylthiohex 2 enoyl CoA + H2O  (cytosol)

47. R hydroxy acetylthio acyl CoA thioesterase  Acetylthio C60 (RHACOAET60)
   3 Hydroxy 6 acetylthiohexanoyl CoA + H2O => 3 Hydroxy 6acetylthiohexanoic acid + CoA + H+  (cytosol)
   Genes: k141_41_48

48. R 3 Hydroxyacid Acyl CoA Synthetase  Acetylthio C60 (ACSPHACT60)
   3 Hydroxy 6acetylthiohexanoic acid + ATP + CoA => 3 Hydroxy 6 acetylthiohexanoyl CoA + AMP + Diphosphate  (cytosol)

49. R 3 Hydroxyacid Acyl CoA Synthetase  C100 (ACSPHAC100)
   3 hydroxydecanoic acid + ATP + CoA => (R)-Hydroxydecanoyl-CoA + AMP + Diphosphate  (cytosol)

50. R hydroxy acyl CoA thioesterase  C100 (RHACOAE100)
   (R)-Hydroxydecanoyl-CoA + H2O => 3 hydroxydecanoic acid + CoA + H+  (cytosol)
   Genes: k141_41_48

51. R 3 Hydroxyacid Acyl CoA Synthetase  C120 (ACSPHAC120)
   3 Hydroxydodecanoic acid + ATP + CoA => (R)-3-Hydroxydodecanoyl-CoA + AMP + Diphosphate  (cytosol)

52. R hydroxy acyl CoA thioesterase  C120 (RHACOAE120)
   (R)-3-Hydroxydodecanoyl-CoA + H2O => 3 Hydroxydodecanoic acid + CoA + H+  (cytosol)
   Genes: k141_41_48

53. R 3 Hydroxyacid Acyl CoA Synthetase  C121 (ACSPHAC121)
   3 Hydroxydodecanoic 5 en acid + ATP + CoA => (R)-Hydroxydodecanoyl-5-en-CoA + AMP + Diphosphate  (cytosol)

54. R hydroxy acyl CoA thioesterase  C121 (RHACOAE121)
   (R)-Hydroxydodecanoyl-5-en-CoA + H2O => 3 Hydroxydodecanoic 5 en acid + CoA + H+  (cytosol)
   Genes: k141_41_48

55. R 3 Hydroxyacid Acyl CoA Synthetase  C121d6 (ACSPHAC121d6)
   3 Hydroxydodecanoic 6 en acid + ATP + CoA => 3 hydroxy 6Z dodedecenyl CoA + AMP + Diphosphate  (cytosol)

56. R hydroxy acyl CoA thioesterase  C121d6 (RHACOAE121d6)
   3 hydroxy 6Z dodedecenyl CoA + H2O => 3 Hydroxydodecanoic 6 en acid + CoA + H+  (cytosol)
   Genes: k141_41_48

57. R 3 Hydroxyacid Acyl CoA Synthetase  C140 (ACSPHAC140)
   3 Hydroxytetradecanoic acid + ATP + CoA => (R)-3-hydroxytetradecanoyl-coa + AMP + Diphosphate  (cytosol)

58. R hydroxy acyl CoA thioesterase  C140 (RHACOAE140)
   (R)-3-hydroxytetradecanoyl-coa + H2O => 3 Hydroxytetradecanoic acid + CoA + H+  (cytosol)
   Genes: k141_41_48

59. R 3 Hydroxyacid Acyl CoA Synthetase  C141 (ACSPHAC141)
   3 hydroxy cis myristol 7 en + ATP + CoA => (R)-3-hydroxy-cis-myristol-7-eoyl-CoA + AMP + Diphosphate  (cytosol)

60. R hydroxy acyl CoA thioesterase  C141 (RHACOAE141)
   (R)-3-hydroxy-cis-myristol-7-eoyl-CoA + H2O => 3 hydroxy cis myristol 7 en + CoA + H+  (cytosol)
   Genes: k141_41_48

61. R 3 Hydroxyacid Acyl CoA Synthetase  C142 (ACSPHAC142)
   3 hydroxy 5Z 8Z tetradecedienic acid + ATP + CoA => 3 hydroxy 5Z 8Z tetradecedienyl CoA + AMP + Diphosphate  (cytosol)

62. 3 hydroxyacyl Coa dehydratase   3R  3 hydroxy 5Z 8Z  tetradecedienyl CoA (RECOAH24)
   3 hydroxy 5Z 8Z tetradecedienyl CoA <=> H2O + Trans cis cis tetradec 2 5 8 trienoyl CoA  (cytosol)

63. R hydroxy acyl CoA thioesterase  C142 (RHACOAE142)
   3 hydroxy 5Z 8Z tetradecedienyl CoA + H2O => 3 hydroxy 5Z 8Z tetradecedienic acid + CoA + H+  (cytosol)
   Genes: k141_41_48

64. R 3 Hydroxyacid Acyl CoA Synthetase  C160 (ACSPHAC160)
   3 Hydroxyhexadecanoic acid + ATP + CoA => 3 Hydroxyhexadecanoyl CoA + AMP + Diphosphate  (cytosol)

65. R hydroxy acyl CoA thioesterase  C160 (RHACOAE160)
   3 Hydroxyhexadecanoyl CoA + H2O => 3 Hydroxyhexadecanoic acid + CoA + H+  (cytosol)
   Genes: k141_41_48

66. R 3 Hydroxyacid Acyl CoA Synthetase  C50 (ACSPHAC50)
   3 Hydroxypentanoic acid + ATP + CoA => 3 Hydroxpypentoyl CoA + AMP + Diphosphate  (cytosol)

67. R hydroxy acyl CoA thioesterase  C50 (RHACOAE50)
   3 Hydroxpypentoyl CoA + H2O => 3 Hydroxypentanoic acid + CoA + H+  (cytosol)
   Genes: k141_41_48

68. R 3 Hydroxyacid Acyl CoA Synthetase  C60 (ACSPHAC60)
   3 hydroxyhexanoic acid + ATP + CoA => (R)-Hydroxyhexanoyl-CoA + AMP + Diphosphate  (cytosol)

69. R hydroxy acyl CoA thioesterase  C60 (RHACOAE60)
   (R)-Hydroxyhexanoyl-CoA + H2O => 3 hydroxyhexanoic acid + CoA + H+  (cytosol)
   Genes: k141_41_48

70. R 3 Hydroxyacid Acyl CoA Synthetase  C80 (ACSPHAC80)
   3 hydroxyoctanoic acid + ATP + CoA => (R)-Hydroxyoctanoyl-CoA + AMP + Diphosphate  (cytosol)

71. R hydroxy acyl CoA thioesterase  C80 (RHACOAE80)
   (R)-Hydroxyoctanoyl-CoA + H2O => 3 hydroxyoctanoic acid + CoA + H+  (cytosol)
   Genes: k141_41_48

72. R 3 Hydroxyacid Acyl CoA Synthetase  Acetylthio C40 (ACSPHACT40)
   3 Hydroxy 4 acetylthiobutanoic acid + ATP + CoA => 3 Hydroxy 4 acetylthiobutanyl CoA + AMP + Diphosphate  (cytosol)

73. R hydroxy acetylthio acyl CoA thioesterase  Acetylthio C40 (RHACOAET40)
   3 Hydroxy 4 acetylthiobutanyl CoA + H2O => 3 Hydroxy 4 acetylthiobutanoic acid + CoA + H+  (cytosol)
   Genes: k141_41_48